Pentose and glucuronate interconversions in an organism or community that the file does not name
Subsystem of procyoni_protein (tomstoten/bionetwork_project), a genome-scale metabolic model of an organism or community that the file does not name. It holds 3 reactions and 3 genes.
The model file names no subsystems; reactions are grouped by the subsystem or pathway that their identifiers have in BiGG, VMH, KEGG or MetaCyc, so a group may be only a fragment of its pathway.
Identifiers like mcy:MCYN_0233 are KEGG genes, often of other species, which seem to stand in for this genome's matching genes.

- 3-keto-L-gulonate-6-phosphate + H+ -> L-Xylulose 5-phosphate + CO2 in the cytosol. 3-dehydro-L-gulonate-6-phosphate carboxy-lyase (EC 4.1.1.85), encoded by mcy:MCYN_0233.
- L-ribulose-5-phosphate <-> L-Xylulose 5-phosphate in the cytosol. Ribulose Phosphate 3 Epimerase (EC 5.-.-.-, 5.1.3.1, 5.1.3.22), encoded by mcy:MCYN_0232.
- L-ribulose-5-phosphate <-> D-Xylulose5-phosphate in the cytosol. L-ribulose-5-phosphate 4-epimerase (EC 5.1.3.4), encoded by mcy:MCYN_0231.